Nitrogen metabolism in Robiginitalea biformata (strain ATCC BAA-864 / HTCC2501 / KCTC 12146)
Subsystem of Path2Models BMID000000140934, a genome-scale metabolic model of Robiginitalea biformata (strain ATCC BAA-864 / HTCC2501 / KCTC 12146). It holds 16 reactions and 27 genes.
The model assigns no subsystems; reactions are grouped by the KEGG pathway of their KEGG reaction, so a group may be only a fragment of its pathway. Arrows are two-way because the pipeline did not curate directions.

1. L-Glutamate:ammonia ligase (ADP-forming), EC 6.3.1.2
   H(+) + L-glutamine zwitterion + ADP + phosphate <=> NH4(+) + ATP + L-glutamate  (intracellular)
   Genes: RB2501_11032 or RB2501_11037 or RB2501_12102 or MetaCyc_GH7G_1557_MONOMER or MetaCyc_GH7G_1558_MONOMER

2. L-Glutamate:NADP+ oxidoreductase (transaminating), EC 1.4.1.13
   H(+) + 2-oxoglutarate + L-glutamine zwitterion + NADPH <=> NADP(+) + 2 L-glutamate  (intracellular)
   Genes: RB2501_09355 or RB2501_02395 or RB2501_02675 or RB2501_07780 or RB2501_10817 or RB2501_10447 or MetaCyc_GH7G_280_MONOMER or MetaCyc_GH7G_1227_MONOMER or MetaCyc_GH7G_1228_MONOMER

3. L-glutamate:NAD+ oxidoreductase (transaminating), EC 1.4.1.14
   H(+) + NADH(2-) + 2-oxoglutarate + L-glutamine zwitterion <=> NAD(+) + 2 L-glutamate  (intracellular)
   Genes: RB2501_09355 or RB2501_02395 or RB2501_02675 or RB2501_07780 or RB2501_10817 or RB2501_10447 or MetaCyc_GH7G_280_MONOMER or MetaCyc_GH7G_1228_MONOMER

4. L-glutamate:NAD+ oxidoreductase (deaminating), EC 1.4.1.2, 1.4.1.3, 1.4.1.4
   H2O + NAD(+) + L-glutamate <=> H(+) + NADH(2-) + NH4(+) + 2-oxoglutarate  (intracellular)
   Genes: RB2501_10817 or RB2501_07780 or RB2501_02395 or RB2501_02675 or RB2501_09355 or MetaCyc_GH7G_906_MONOMER or MetaCyc_GH7G_1513_MONOMER

5. L-Glutamate:NADP+ oxidoreductase (deaminating), EC 1.4.1.13, 1.4.1.2, 1.4.1.3, 1.4.1.4
   H2O + NADP(+) + L-glutamate <=> H(+) + NH4(+) + 2-oxoglutarate + NADPH  (intracellular)
   Genes: RB2501_10817 or RB2501_07780 or RB2501_02395 or RB2501_02675 or RB2501_09355 or MetaCyc_GH7G_280_MONOMER or MetaCyc_GH7G_906_MONOMER or MetaCyc_GH7G_1227_MONOMER or MetaCyc_GH7G_1228_MONOMER or MetaCyc_GH7G_1513_MONOMER

6. L-glutamate:ferredoxin oxidoreductase (transaminating), EC 1.4.7.1
   2 H(+) + 2 reduced ferredoxin + 2-oxoglutarate + L-glutamine zwitterion <=> 2 oxidized ferredoxin + 2 L-glutamate  (intracellular)
   Genes: RB2501_09360 or MetaCyc_GH7G_280_MONOMER or MetaCyc_GH7G_1228_MONOMER

7. nitrite:ferredoxin oxidoreductase, EC 1.7.7.2
   nitrite + 2 oxidized ferredoxin + H2O <=> 2 reduced ferredoxin + nitrate  (intracellular)
   Genes: MetaCyc_GH7G_1248_MONOMER

8. nitrite:acceptor oxidoreductase, EC 1.7.99.4
   nitrite + H2O + an oxidized electron acceptor <=> nitrate + AH2  (intracellular)
   Genes: MetaCyc_GH7G_1248_MONOMER

9. nitrite:NAD+ oxidoreductase, EC 1.17.3.2, 1.7.1.1, 1.7.1.2
   H(+) + NADH(2-) + nitrate <=> nitrite + H2O + NAD(+)  (intracellular)
   Genes: MetaCyc_GH7G_1248_MONOMER

10. ethylnitronate:oxygen 2-oxidoreductase (nitrite-forming), EC 1.13.12.16
   H(+) + nitrite + H2O + flavin mononucleotide + acetaldehyde <=> FMNH2 + nitroethane + dioxygen  (intracellular)
   Genes: RB2501_07750

11. nitrite:NADP+ oxidoreductase, EC 1.7.1.1, 1.7.1.2, 1.7.1.3
   H(+) + nitrate + NADPH <=> nitrite + H2O + NADP(+)  (intracellular)
   Genes: MetaCyc_GH7G_1248_MONOMER

12. Nitrite reductase (NAD(P)H), EC 1.7.1.4
   5 H(+) + nitrite + 3 NADPH <=> NH4(+) + 2 H2O + 3 NADP(+)  (intracellular)

13. Nitrile aminohydrolase, EC 3.5.5.1, 3.5.5.2, 3.5.5.5, 3.5.5.7
   2 H2O + a nitrile <=> NH4(+) + fatty acid anion  (intracellular)
   Genes: MetaCyc_GH7G_1177_MONOMER or MetaCyc_GH7G_2944_MONOMER

14. Carbon-dioxide:ammonia ligase (ADP-forming,carbamate-phosphorylating), EC 6.3.4.16
   3 H(+) + carbamoyl phosphate(2-) + 2 ADP + phosphate <=> CO(2) + NH4(+) + H2O + 2 ATP  (intracellular)
   Genes: MetaCyc_GH7G_1357_MONOMER or MetaCyc_GH7G_2022_MONOMER or MetaCyc_GH7G_2647_MONOMER

15. carbonate hydro-lyase (carbon-dioxide-forming), EC 1.6.5.4, 4.2.1.1
   H(+) + bicarbonate <=> CO(2) + H2O  (intracellular)
   Genes: RB2501_07585 or MetaCyc_GH7G_867_MONOMER

16. nitrogen:ferricytochrome-c oxidoreductase (N2O-forming), EC 1.7.2.4
   H2O + 2 ferricytochrome c + dinitrogen <=> 2 H(+) + 2 ferrocytochrome c + dinitrogen oxide  (intracellular)
   Genes: RB2501_05465